Cardiolipin Biosynthesis CL(i-15:0/18:0/i-19:0/i-24:0) (SMP0320816)

Organism: Mus musculus
Category: Metabolite Pathway / Metabolic

Summary:
Cardiolipin (CL) is an important component of the inner mitochondrial membrane where it constitutes about 20% of the total lipid composition. It is essential for the optimal function of numerous enzymes that are involved in mitochondrial energy metabolism (Wikipedia). Cardiolipin biosynthesis occurs mainly in the mitochondria, but there also exists an alternative synthesis route for CDP-diacylglycerol that takes place in the endoplasmic reticulum. This second route may supplement this pathway. All membrane-localized enzymes are coloured dark green in the image. First, dihydroxyacetone phosphate (or glycerone phosphate) from glycolysis is used by the cytosolic enzyme glycerol-3-phosphate dehydrogenase [NAD(+)] to synthesize sn-glycerol 3-phosphate. Second, the mitochondrial outer membrane enzyme glycerol-3-phosphate acyltransferase esterifies an acyl-group to the sn-1 position of sn-glycerol 3-phosphate to form 1-acyl-sn-glycerol 3-phosphate (lysophosphatidic acid or LPA). Third, the enzyme 1-acyl-sn-glycerol-3-phosphate acyltransferase converts LPA into phosphatidic acid (PA or 1,2-diacyl-sn-glycerol 3-phosphate) by esterifying an acyl-group to the sn-2 position of the glycerol backbone. PA is then transferred to the inner mitochondrial membrane to continue cardiolipin synthesis. Fourth, magnesium-dependent phosphatidate cytidylyltransferase catalyzes the conversion of PA into CDP-diacylglycerol. Fifth, CDP-diacylglycerol--glycerol-3-phosphate 3-phosphatidyltransferase synthesizes phosphatidylglycerophosphate (PGP). Sixth, phosphatidylglycerophosphatase and protein-tyrosine phosphatase dephosphorylates PGP to form phosphatidylglycerol (PG). Last, cardiolipin synthase catalyzes the synthesis of cardiolipin by transferring a phosphatidyl group from a second CDP-diacylglycerol to PG. It requires a divalent metal cation cofactor.

Proteins:
Glycerol-3-phosphate dehydrogenase [NAD(+)], cytoplasmic (Gpd1, P13707); Glycerol-3-phosphate dehydrogenase [NAD(+)], cytoplasmic (Gpd1, Q5DTS5); 1-Acyl-sn-glycerol-3-phosphate acyltransferase epsilon (Agpat5, Q9D1E8); 1-acyl-sn-glycerol-3-phosphate acyltransferase epsilon (Agpat5, Q8CGN6); Phosphatidate cytidylyltransferase 2 (Cds2, Q99L43); Phosphatidate cytidylyltransferase 2 (Cds2, Q6NSU1); CDP-diacylglycerol--glycerol-3-phosphate 3-phosphatidyltransferase, mitochondrial (Pgs1, Q8BHF7); CDP-diacylglycerol--glycerol-3-phosphate 3-phosphatidyltransferase, mitochondrial (Pgs1, Q8R4R7); Phosphatidylglycerophosphatase and protein-tyrosine phosphatase 1 (Ptpmt1, Q66GT5); Phosphatidylglycerophosphatase and protein-tyrosine phosphatase 1 (Ptpmt1, Q9D622); Glycerol-3-phosphate acyltransferase; Cardiolipin synthase

Genes in the diagram:
Gpam, Crls1

Metabolites:
CDP-DG(i-19:0/i-24:0); Coenzyme A; Cytidine monophosphate; Cytidine triphosphate; Dihydroxyacetone phosphate; Glycerol 3-phosphate; Hydrogen Ion; Isopentadecanoyl-CoA; LysoPA(i-15:0/0:0); NAD; NADH; PA(i-15:0/18:0); PG(16:0/16:0); Phosphate; Pyrophosphate; Stearoyl-CoA; Water

Reactions among these elements:
1. Dihydroxyacetone phosphate + NADH => Glycerol 3-phosphate + NAD; enzyme: Glycerol-3-phosphate dehydrogenase [NAD(+)], cytoplasmic (Gpd1)
2. Isopentadecanoyl-CoA + Glycerol 3-phosphate => Coenzyme A + LysoPA(i-15:0/0:0); enzyme: Glycerol-3-phosphate acyltransferase

References:
PMID 3027100, PMID 3755721, PMID 3015943, PMID 1721057, PMID 16682971, PMID 16141072